A KEGG organism pathway
Organism: Stenotrophomonas sp. LM091 (Prokaryotes > Bacteria > other Gammaproteobacteria > Stenotrophomonas) (part 7 of 7)
Derived from the reference map by orthology, which does not show that the pathway is active here.

Further reactions:
* sn-Glycerol 3-phosphate <=> Glycerone phosphate. sn-Glycerol 3-phosphate + NAD+ <=> Glycerone phosphate + NADH + H+ (R00842, EC 1.1.1.94). Catalysed by glycerol-3-phosphate dehydrogenase (NAD(P)+): BIZ42_10230.
* sn-Glycerol 3-phosphate <=> Glycerone phosphate. sn-Glycerol 3-phosphate + NADP+ <=> Glycerone phosphate + NADPH + H+ (R00844, EC 1.1.1.94). Catalysed by glycerol-3-phosphate dehydrogenase (NAD(P)+): BIZ42_10230.
* sn-Glycerol 3-phosphate <=> Glycerol. ATP + Glycerol <=> ADP + sn-Glycerol 3-phosphate (R00847, EC 2.7.1.30). Catalysed by glycerol kinase: BIZ42_07215.
* sn-Glycerol 3-phosphate <=> Glycerone phosphate. sn-Glycerol 3-phosphate + FAD <=> Glycerone phosphate + FADH2 (R00848, EC 1.1.5.3). Catalysed by glycerol-3-phosphate dehydrogenase: BIZ42_07210.
* 1-Organyl-2-lyso-sn-glycero-3-phosphocholine <=> 1-Radyl-2-acyl-sn-glycero-3-phosphocholine. 1-Radyl-2-acyl-sn-glycero-3-phosphocholine + H2O <=> 1-Organyl-2-lyso-sn-glycero-3-phosphocholine + Carboxylate (R07387, EC 3.1.1.4). Catalysed by phospholipase A1/A2: BIZ42_02865.
* 1,2-Diacyl-sn-glycerol <=> Phosphatidate. ATP + 1,2-Diacyl-sn-glycerol <=> ADP + Phosphatidate (R02240, EC 2.7.1.107). Catalysed by diacylglycerol kinase (ATP): BIZ42_12600.
* N-Acetyl-D-glucosamine 6-phosphate <=> D-Glucosamine 6-phosphate. N-Acetyl-D-glucosamine 6-phosphate + H2O <=> D-Glucosamine 6-phosphate + Acetate (R02059, EC 3.5.1.25). Catalysed by N-acetylglucosamine-6-phosphate deacetylase: BIZ42_06690, BIZ42_08430.
* 3-(Methylthio)propanoate <=> 1,2-Dihydroxy-5-(methylthio)pent-1-en-3-one. 1,2-Dihydroxy-5-(methylthio)pent-1-en-3-one + Oxygen <=> 3-(Methylthio)propanoate + Formate + CO (R07363, EC 1.13.11.53). Catalysed by 1,2-dihydroxy-3-keto-5-methylthiopentene dioxygenase: BIZ42_18165.
* Phytic acid <=> D-myo-Inositol 1,2,4,5,6-pentakisphosphate. Phytic acid + H2O <=> D-myo-Inositol 1,2,4,5,6-pentakisphosphate + Orthophosphate (R03371, EC 3.1.3.8). Catalysed by 3-phytase: BIZ42_17080.
* Globotriaosylceramide <=> Globoside. H2O + Globoside <=> N-Acetyl-D-galactosamine + Globotriaosylceramide (R05963, EC 3.2.1.52). Catalysed by hexosaminidase: BIZ42_06720.
* GM3 <=> GM2. GM2 + H2O <=> GM3 + N-Acetyl-D-galactosamine (R06004, EC 3.2.1.52). Catalysed by hexosaminidase: BIZ42_06720.
* 5-Dehydro-4-deoxy-D-glucuronate <=> (4S)-4,6-Dihydroxy-2,5-dioxohexanoate (R04383, EC 5.3.1.17). Catalysed by 4-deoxy-L-threo-5-hexosulose-uronate ketol-isomerase: BIZ42_09770.
* CDP-diacylglycerol <=> Phosphatidylglycerophosphate. CDP-diacylglycerol + sn-Glycerol 3-phosphate <=> CMP + Phosphatidylglycerophosphate (R01801, EC 2.7.8.5). Catalysed by CDP-diacylglycerol---glycerol-3-phosphate 3-phosphatidyltransferase: BIZ42_16070.
* Cardiolipin <=> Phosphatidylglycerol. 2 Phosphatidylglycerol <=> Cardiolipin + Glycerol (R07390, EC 2.7.8.-). Catalysed by cardiolipin synthase A/B: BIZ42_08985, BIZ42_09520.
* Cardiolipin <=> Phosphatidylglycerol. Phosphatidylglycerol + Phosphatidylethanolamine <=> Cardiolipin + Ethanolamine (R11062, EC 2.7.8.-). Catalysed by cardiolipin synthase C: family.
* D-Glucose 6-phosphate <=> D-Glucose. ATP + D-Glucose <=> ADP + D-Glucose 6-phosphate (R00299, EC 2.7.1.2). Catalysed by glucokinase: BIZ42_06710, BIZ42_16945, BIZ42_18110.
* D-Glucose 6-phosphate <=> D-Fructose 6-phosphate (R00771, EC 5.3.1.9). Catalysed by glucose-6-phosphate isomerase: BIZ42_16890.
* Lactosylceramide sulfate <=> Gangliotriaosylceramide-II3 sulfate. Gangliotriaosylceramide-II3 sulfate + H2O <=> Lactosylceramide sulfate + N-Acetyl-D-galactosamine (R12963, EC 3.2.1.52). Catalysed by hexosaminidase: BIZ42_06720.
* Glutathione <=> Cys-Gly. Glutathione + H2O <=> Cys-Gly + L-Glutamate (R00494, EC 3.4.19.13). Catalysed by gamma-glutamyltranspeptidase / glutathione hydrolase: BIZ42_06105, BIZ42_17055.
* Cys-Gly <=> Glycine + L-Cysteine. Cys-Gly + H2O <=> L-Cysteine + Glycine (R00899, EC 3.4.11.1, 3.4.11.2). Catalysed by leucyl aminopeptidase: BIZ42_10785, BIZ42_12050; aminopeptidase N: BIZ42_05605.
* Glutathione <=> (5-L-Glutamyl)-L-amino acid. Glutathione + L-Amino acid <=> Cys-Gly + (5-L-Glutamyl)-L-amino acid (R01262, EC 2.3.2.2). Catalysed by gamma-glutamyltranspeptidase / glutathione hydrolase: BIZ42_06105, BIZ42_17055.
* Glutathione <=> R-S-Glutathione. RX + Glutathione <=> Halide + R-S-Glutathione (R03522, EC 2.5.1.18). Catalysed by glutathione S-transferase: BIZ42_02885, BIZ42_05355, BIZ42_07550, BIZ42_13225, BIZ42_17425.
* R-S-Glutathione <=> R-S-Cysteinylglycine. R-S-Glutathione + H2O <=> R-S-Cysteinylglycine + L-Glutamate (R03916, EC 2.3.2.2). Catalysed by gamma-glutamyltranspeptidase / glutathione hydrolase: BIZ42_06105, BIZ42_17055.
* R-S-Cysteinylglycine <=> S-Substituted L-cysteine. R-S-Cysteinylglycine + H2O <=> S-Substituted L-cysteine + Glycine (R04951, EC 3.4.11.1, 3.4.11.2). Catalysed by leucyl aminopeptidase: BIZ42_10785, BIZ42_12050; aminopeptidase N: BIZ42_05605.
* Glutathione disulfide <=> Glutathione. 2 Glutathione + NADP+ <=> Glutathione disulfide + NADPH + H+ (R00115, EC 1.8.1.7). Catalysed by glutathione reductase (NADPH): BIZ42_04010.
* Glutathione disulfide <=> Glutathione. Hydrogen peroxide + 2 Glutathione <=> Glutathione disulfide + 2 H2O (R00274, EC 1.11.1.9). Catalysed by glutathione peroxidase: BIZ42_02710, BIZ42_02920, BIZ42_09375.
* Glutathione disulfide <=> Glutathione. 2 Glutathione + ROOH <=> Glutathione disulfide + H2O + ROH (R12578, EC 1.11.1.27). Catalysed by glutaredoxin/glutathione-dependent peroxiredoxin: BIZ42_04710.
* L-Fucose <=> L-Fucono-1,5-lactone. L-Fucose + NAD+ <=> L-Fucono-1,5-lactone + NADH + H+ (R08926, EC 1.1.1.122). Catalysed by D-threo-aldose 1-dehydrogenase: BIZ42_00560, BIZ42_16690.
* Nitroalkane <=> Nitrite. Ethylnitronate + Oxygen + Reduced FMN <=> Acetaldehyde + Nitrite + FMN + H2O (R00025, EC 1.13.12.16). Catalysed by nitronate monooxygenase: BIZ42_14935.
* Peptide <=> L-Proline. Peptide + H2O <=> L-Proline + Peptide (R00135, EC 3.4.11.5). Catalysed by proline iminopeptidase: BIZ42_00465, BIZ42_12755.
* 4-Carboxy-4-hydroxy-2-oxoadipate <=> Oxaloacetate. 4-Carboxy-4-hydroxy-2-oxoadipate <=> Oxaloacetate + Pyruvate (R00350, EC 4.1.3.17). Catalysed by 4-hydroxy-4-methyl-2-oxoglutarate aldolase: BIZ42_18425.
* 4-Hydroxy-2-oxoglutarate <=> Glyoxylate. 4-Hydroxy-2-oxoglutarate <=> Pyruvate + Glyoxylate (R00470, EC 4.1.3.42). Catalysed by 2-dehydro-3-deoxyphosphogluconate aldolase / (4S)-4-hydroxy-2-oxoglutarate aldolase: BIZ42_09685, BIZ42_16930.
* L-Asparagine <=> L-Aspartate. L-Asparagine + H2O <=> L-Aspartate + Ammonia (R00485, EC 3.5.1.1). Catalysed by L-asparaginase: BIZ42_12845; L-asparaginase / beta-aspartyl-peptidase: BIZ42_12940.
* L-Asparagine <=> L-Aspartate. ATP + L-Aspartate + L-Glutamine + H2O <=> AMP + Diphosphate + L-Asparagine + L-Glutamate (R00578, EC 6.3.5.4). Catalysed by asparagine synthase (glutamine-hydrolysing): BIZ42_02810.
* ITP <=> IMP. ITP + H2O <=> IMP + Diphosphate (R00720, EC 3.6.1.66). Catalysed by XTP/dITP diphosphohydrolase: BIZ42_05835; nucleoside triphosphate diphosphatase: BIZ42_05005.
* ITP <=> IDP. ATP + IDP <=> ADP + ITP (R00722, EC 2.7.4.6). Catalysed by nucleoside-diphosphate kinase: BIZ42_17640.
* Ethanol <=> Acetaldehyde. Ethanol + NADP+ <=> Acetaldehyde + NADPH + H+ (R00746, EC 1.1.1.2). Catalysed by alcohol dehydrogenase (NADP+): BIZ42_06555.
* Ethanol <=> Acetaldehyde. Ethanol + NAD+ <=> Acetaldehyde + NADH + H+ (R00754, EC 1.1.1.1). Catalysed by S-(hydroxymethyl)glutathione dehydrogenase / alcohol dehydrogenase: BIZ42_06535; alcohol dehydrogenase, propanol-preferring: BIZ42_09670.
* D-Ribose <=> D-Ribose 5-phosphate. ATP + D-Ribose <=> ADP + D-Ribose 5-phosphate (R01051, EC 2.7.1.15). Catalysed by ribokinase: BIZ42_12540.
* ADP-ribose <=> D-Ribose 5-phosphate. ADP-ribose + H2O <=> AMP + D-Ribose 5-phosphate (R01054, EC 3.6.1.13, 3.6.1.-). Catalysed by ADP-ribose diphosphatase: BIZ42_12775; ADP compounds hydrolase: BIZ42_05015.
* O-Acetyl-L-homoserine <=> L-Homocysteine. O-Acetyl-L-homoserine + Hydrogen sulfide <=> L-Homocysteine + Acetate (R01287, EC 2.5.1.49). Catalysed by O-acetylhomoserine (thiol)-lyase: BIZ42_05340.
* 2-Oxosuccinamate <=> Oxaloacetate. 2-Oxosuccinamate + H2O <=> Oxaloacetate + Ammonia (R00348, EC 3.5.1.3). Catalysed by omega-amidase: BIZ42_03085.
* 5-Methylcytosine <=> Thymine. 5-Methylcytosine + H2O <=> Thymine + Ammonia (R01411, EC 3.5.4.1). Catalysed by cytosine/creatinine deaminase: BIZ42_06900.
* 1,4-beta-D-Xylan <=> D-Xylose. D-Xylose + 1,4-beta-D-Xylan <=> 1,4-beta-D-Xylan + H2O (R01433, EC 3.2.1.37). Catalysed by xylan 1,4-beta-xylosidase: BIZ42_09760.
* D-Xylose <=> D-Xylulose (R01432, EC 5.3.1.5). Catalysed by xylose isomerase: BIZ42_16845.
* Cob(I)alamin <=> Cobamide coenzyme. ATP + Cob(I)alamin <=> Triphosphate + Cobamide coenzyme (R01492, EC 2.5.1.17). Catalysed by cob(I)alamin adenosyltransferase: BIZ42_12675.
* Deoxycytidine <=> dCMP. dCMP + H2O <=> Deoxycytidine + Orthophosphate (R01664, EC 3.1.3.5). Catalysed by 5'-nucleotidase: BIZ42_02620; 5'/3'-nucleotidase: BIZ42_16580.
* Pyridoxal <=> Pyridoxamine. Pyridoxamine + H2O + Oxygen <=> Pyridoxal + Ammonia + Hydrogen peroxide (R01710, EC 1.4.3.5). Catalysed by pyridoxamine 5'-phosphate oxidase: BIZ42_04775.
* Pyridoxal <=> Pyridoxine. Pyridoxine + Oxygen <=> Pyridoxal + Hydrogen peroxide (R01711, EC 1.4.3.5). Catalysed by pyridoxamine 5'-phosphate oxidase: BIZ42_04775.
* (R)-S-Lactoylglutathione <=> (R)-Lactate. (R)-S-Lactoylglutathione + H2O <=> Glutathione + (R)-Lactate (R01736, EC 3.1.2.6). Catalysed by hydroxyacylglutathione hydrolase: BIZ42_13495.
* 2-Keto-D-gluconic acid <=> D-Gluconic acid. D-Gluconic acid + NADP+ <=> 2-Keto-D-gluconic acid + NADPH + H+ (R01739, EC 1.1.1.215). Catalysed by glyoxylate/hydroxypyruvate/2-ketogluconate reductase: BIZ42_03890.
* O-Acetyl-L-homoserine <=> L-Homoserine. Acetyl-CoA + L-Homoserine <=> CoA + O-Acetyl-L-homoserine (R01776, EC 2.3.1.31). Catalysed by homoserine O-acetyltransferase/O-succinyltransferase: BIZ42_03140, BIZ42_04875.
* Quinate <=> 3-Dehydroquinate. Quinate + PQQ <=> PQQH2 + 3-Dehydroquinate (R01873, EC 1.1.5.8). Catalysed by quinate dehydrogenase (quinone): BIZ42_17500.
* O-Acetyl-L-homoserine <=> L-Homocysteine. O-Acetyl-L-homoserine + Thiosulfate + Thioredoxin + H+ <=> L-Homocysteine + Sulfite + Thioredoxin disulfide + Acetate (R02026). Catalysed by cystathionine gamma-synthase: BIZ42_04870; O-acetylhomoserine (thiol)-lyase: BIZ42_05340.
* Arachidonate <=> Phosphatidylcholine. Phosphatidylcholine + H2O <=> 1-Acyl-sn-glycero-3-phosphocholine + Arachidonate (R01317, EC 3.1.1.4). Catalysed by phospholipase A1/A2: BIZ42_02865.
* Nicotinamide-beta-riboside <=> Nicotinamide D-ribonucleotide. Nicotinamide D-ribonucleotide + H2O <=> Nicotinamide-beta-riboside + Orthophosphate (R02323, EC 3.1.3.5). Catalysed by 5'-nucleotidase: BIZ42_02620; 5'/3'-nucleotidase: BIZ42_16580.
* Nicotinamide D-ribonucleotide <=> NAD+. NAD+ + H2O <=> AMP + Nicotinamide D-ribonucleotide (R00103, EC 3.6.1.22, 3.6.1.9). Catalysed by NAD+ diphosphatase: BIZ42_07980; nucleoside triphosphate diphosphatase: BIZ42_05005.
* Nicotinamide D-ribonucleotide <=> NAD+. ATP + Nicotinamide D-ribonucleotide <=> Diphosphate + NAD+ (R00137, EC 2.7.7.18). Catalysed by nicotinate-nucleotide adenylyltransferase: BIZ42_04160.
* Nicotinamide D-ribonucleotide <=> Nicotinate D-ribonucleotide. Nicotinamide D-ribonucleotide + H2O <=> Nicotinate D-ribonucleotide + Ammonia (R02322, EC 3.5.1.42). Catalysed by nicotinamide-nucleotide amidase: BIZ42_16645.
* Deoxyuridine <=> dUMP. ATP + Deoxyuridine <=> ADP + dUMP (R02099, EC 2.7.1.21). Catalysed by thymidine kinase: BIZ42_09855.
* Deoxyuridine <=> dUMP. dUMP + H2O <=> Deoxyuridine + Orthophosphate (R02102, EC 3.1.3.5). Catalysed by 5'-nucleotidase: BIZ42_02620; 5'/3'-nucleotidase: BIZ42_16580.
* (R)-S-Lactoylglutathione <=> Methylglyoxal. (R)-S-Lactoylglutathione <=> Glutathione + Methylglyoxal (R02530, EC 4.4.1.5). Catalysed by lactoylglutathione lyase: BIZ42_07055.
* beta-D-Fructose 6-phosphate <=> alpha-D-Glucose 6-phosphate. alpha-D-Glucose 6-phosphate <=> beta-D-Fructose 6-phosphate (R02740, EC 5.3.1.9). Catalysed by glucose-6-phosphate isomerase: BIZ42_16890.
* 2-Deoxy-D-ribose 5-phosphate <=> Deoxyribose. 2-Deoxy-D-ribose 5-phosphate + ADP <=> Deoxyribose + ATP (R02750, EC 2.7.1.15). Catalysed by ribokinase: BIZ42_12540.
* 3-Oxoacyl-[acyl-carrier protein] <=> (3R)-3-Hydroxyacyl-[acyl-carrier protein]. (3R)-3-Hydroxyacyl-[acyl-carrier protein] + NADP+ <=> 3-Oxoacyl-[acyl-carrier protein] + NADPH + H+ (R02767, EC 1.1.1.100). Catalysed by 3-oxoacyl-[acyl-carrier protein] reductase: BIZ42_08470, BIZ42_08790, BIZ42_10905, fabG.
* (3R)-3-Hydroxyacyl-[acyl-carrier protein] <=> trans-2,3-Dehydroacyl-[acyl-carrier protein]. (3R)-3-Hydroxyacyl-[acyl-carrier protein] <=> trans-2,3-Dehydroacyl-[acyl-carrier protein] + H2O (R10208, EC 4.2.1.59). Catalysed by 3-hydroxyacyl-[acyl-carrier protein] dehydratase / trans-2-decenoyl-[acyl-carrier protein] isomerase: BIZ42_11725; 3-hydroxyacyl-[acyl-carrier-protein] dehydratase: BIZ42_15375.
* UDP-N-acetylmuramoyl-L-alanyl-gamma-D-glutamyl-L-lysine <=> UDPMurNAc(oyl-L-Ala-D-gamma-Glu-L-Lys-D-Ala-D-Ala). ATP + UDP-N-acetylmuramoyl-L-alanyl-gamma-D-glutamyl-L-lysine + D-Alanyl-D-alanine <=> ADP + Orthophosphate + UDPMurNAc(oyl-L-Ala-D-gamma-Glu-L-Lys-D-Ala-D-Ala) (R04573, EC 6.3.2.10). Catalysed by UDP-N-acetylmuramoyl-tripeptide--D-alanyl-D-alanine ligase: BIZ42_12350.
* UDPMurNAc(oyl-L-Ala-D-gamma-Glu-L-Lys-D-Ala-D-Ala) <=> MurAc(oyl-L-Ala-D-gamma-Glu-L-Lys-D-Ala-D-Ala)-diphospho-undecaprenol. UDPMurNAc(oyl-L-Ala-D-gamma-Glu-L-Lys-D-Ala-D-Ala) + di-trans,poly-cis-Undecaprenyl phosphate <=> UMP + MurAc(oyl-L-Ala-D-gamma-Glu-L-Lys-D-Ala-D-Ala)-diphospho-undecaprenol (R05629, EC 2.7.8.13). Catalysed by phospho-N-acetylmuramoyl-pentapeptide-transferase: BIZ42_12355.
* MurAc(oyl-L-Ala-D-gamma-Glu-L-Lys-D-Ala-D-Ala)-diphospho-undecaprenol <=> Undecaprenyl-diphospho-N-acetylmuramoyl-(N-acetylglucosamine)-L-alanyl-gamma-D-glutamyl-L-lysyl-D-alanyl-D-alanine. MurAc(oyl-L-Ala-D-gamma-Glu-L-Lys-D-Ala-D-Ala)-diphospho-undecaprenol + UDP-N-acetyl-alpha-D-glucosamine <=> Undecaprenyl-diphospho-N-acetylmuramoyl-(N-acetylglucosamine)-L-alanyl-gamma-D-glutamyl-L-lysyl-D-alanyl-D-alanine + UDP (R05662, EC 2.4.1.227). Catalysed by UDP-N-acetylglucosamine--N-acetylmuramyl-(pentapeptide) pyrophosphoryl-undecaprenol N-acetylglucosamine transferase: BIZ42_12365.
* XTP <=> Xanthosine 5'-phosphate. XTP + H2O <=> Xanthosine 5'-phosphate + Diphosphate (R02720, EC 3.6.1.66). Catalysed by XTP/dITP diphosphohydrolase: BIZ42_05835.
* Pantetheine <=> Pantetheine 4'-phosphate. ATP + Pantetheine <=> ADP + Pantetheine 4'-phosphate (R02971, EC 2.7.1.33). Catalysed by type III pantothenate kinase: BIZ42_10660.
* UDP-N-acetylmuramoyl-L-alanine <=> UDP-N-acetylmuramate. ATP + UDP-N-acetylmuramate + L-Alanine <=> ADP + Orthophosphate + UDP-N-acetylmuramoyl-L-alanine (R03193, EC 6.3.2.8). Catalysed by UDP-N-acetylmuramate--alanine ligase: BIZ42_12370.
* O-Acetyl-L-homoserine <=> L-Cystathionine. O-Acetyl-L-homoserine + L-Cysteine <=> L-Cystathionine + Acetate (R03217, EC 2.5.1.48). Catalysed by cystathionine gamma-synthase: BIZ42_04870.
* 2-Carboxy-2,5-dihydro-5-oxofuran-2-acetate <=> 3-Carboxy-cis,cis-muconate (R03307, EC 5.5.1.2). Catalysed by 3-carboxy-cis,cis-muconate cycloisomerase: BIZ42_17480.
* 3-Carboxy-cis,cis-muconate <=> 3,4-Dihydroxybenzoate. 3,4-Dihydroxybenzoate + Oxygen <=> 3-Carboxy-cis,cis-muconate (R01631, EC 1.13.11.3). Catalysed by protocatechuate 3,4-dioxygenase, alpha subunit: BIZ42_17475; protocatechuate 3,4-dioxygenase, beta subunit: BIZ42_17470.
* 2-Carboxy-2,5-dihydro-5-oxofuran-2-acetate <=> 2-Oxo-2,3-dihydrofuran-5-acetate. 2-Carboxy-2,5-dihydro-5-oxofuran-2-acetate <=> 2-Oxo-2,3-dihydrofuran-5-acetate + CO2 (R03470, EC 4.1.1.44). Catalysed by 4-carboxymuconolactone decarboxylase: BIZ42_17490.
* 3'-AMP <=> Adenosine. 3'-AMP + H2O <=> Adenosine + Orthophosphate (R01562, EC 3.1.3.6). Catalysed by 5'/3'-nucleotidase: BIZ42_16580.
* 3'-UMP <=> Uridine. 3'-UMP + H2O <=> Uridine + Orthophosphate (R01877, EC 3.1.3.6). Catalysed by 5'/3'-nucleotidase: BIZ42_16580.
* Carbamate <=> Carbamoyl phosphate. ATP + Carbamate <=> ADP + Carbamoyl phosphate (R01395, EC 6.3.5.5). Catalysed by carbamoyl-phosphate synthase large subunit: BIZ42_18295; carbamoyl-phosphate synthase small subunit: BIZ42_18285.
* L-Selenocysteine <=> L-Alanine + Hydrogen selenide. L-Selenocysteine + Reduced acceptor <=> Hydrogen selenide + L-Alanine + Acceptor (R03599, EC 4.4.1.16). Catalysed by cysteine desulfurase / selenocysteine lyase: BIZ42_14300.
* Linoleate <=> Phosphatidylcholine. Phosphatidylcholine + H2O <=> 1-Acyl-sn-glycero-3-phosphocholine + Linoleate (R07064, EC 3.1.1.4). Catalysed by phospholipase A1/A2: BIZ42_02865.
* Glutaminyl-tRNA <=> L-Glutamine. ATP + L-Glutamine + tRNA(Gln) <=> AMP + Diphosphate + Glutaminyl-tRNA (R03652, EC 6.1.1.18). Catalysed by glutaminyl-tRNA synthetase: BIZ42_12710.
* Phylloquinone <=> Phylloquinol. Phylloquinone + NADH + H+ <=> Phylloquinol + NAD+ (R03816, EC 1.6.5.2). Catalysed by NAD(P)H dehydrogenase (quinone): BIZ42_18955; NAD(P)H dehydrogenase (quinone): BIZ42_12855.
* 3'-CMP <=> Cytidine. 3'-CMP + H2O <=> Cytidine + Orthophosphate (R02370, EC 3.1.3.6). Catalysed by 5'/3'-nucleotidase: BIZ42_16580.
* 3-Hydroxyisovaleryl-CoA <=> 3-Methylcrotonyl-CoA. 3-Hydroxyisovaleryl-CoA <=> 3-Methylcrotonyl-CoA + H2O (R04137, EC 4.2.1.17). Catalysed by 3-hydroxyacyl-CoA dehydrogenase / enoyl-CoA hydratase / 3-hydroxybutyryl-CoA epimerase: BIZ42_04515.
* Globoside <=> alpha-D-Galactosyl-(1->4)-beta-D-galactosyl-(1->4)-beta-D-glucosyl-(1<->1)-ceramide. alpha-D-Galactosyl-(1->4)-beta-D-galactosyl-(1->4)-beta-D-glucosyl-(1<->1)-ceramide + N-Acetyl-D-galactosamine <=> Globoside + H2O (R04184, EC 3.2.1.52). Catalysed by hexosaminidase: BIZ42_06720.
* (2S,3S)-3-Hydroxy-2-methylbutanoyl-CoA <=> 2-Methylacetoacetyl-CoA. (2S,3S)-3-Hydroxy-2-methylbutanoyl-CoA + NAD+ <=> 2-Methylacetoacetyl-CoA + NADH + H+ (R04203, EC 1.1.1.35). Catalysed by 3-hydroxyacyl-CoA dehydrogenase / enoyl-CoA hydratase / 3-hydroxybutyryl-CoA epimerase: BIZ42_04515.
* (2S,3S)-3-Hydroxy-2-methylbutanoyl-CoA <=> 2-Methylbut-2-enoyl-CoA. (2S,3S)-3-Hydroxy-2-methylbutanoyl-CoA <=> 2-Methylbut-2-enoyl-CoA + H2O (R04204, EC 4.2.1.17). Catalysed by 3-hydroxyacyl-CoA dehydrogenase / enoyl-CoA hydratase / 3-hydroxybutyryl-CoA epimerase: BIZ42_04515.
* 2-Pyrone-4,6-dicarboxylate <=> (1E)-4-Oxobut-1-ene-1,2,4-tricarboxylate. 2-Pyrone-4,6-dicarboxylate + H2O <=> (1E)-4-Oxobut-1-ene-1,2,4-tricarboxylate (R04277, EC 3.1.1.57). Catalysed by 2-pyrone-4,6-dicarboxylate lactonase: BIZ42_18450.
* (1E)-4-Oxobut-1-ene-1,2,4-tricarboxylate <=> (1E,3E)-4-Hydroxybuta-1,3-diene-1,2,4-tricarboxylate (R07839, EC 5.3.2.8). Catalysed by 4-oxalomesaconate tautomerase: BIZ42_18430.
* 4-Hydroxyphenylethanol <=> 4-Hydroxyphenylacetaldehyde. 4-Hydroxyphenylethanol + NAD+ <=> 4-Hydroxyphenylacetaldehyde + NADH + H+ (R04304, EC 1.1.1.90). Catalysed by aryl-alcohol dehydrogenase: BIZ42_07025.
* 4-Carboxy-4-hydroxy-2-oxoadipate <=> (1E)-4-Oxobut-1-ene-1,2,4-tricarboxylate. 4-Carboxy-4-hydroxy-2-oxoadipate <=> (1E)-4-Oxobut-1-ene-1,2,4-tricarboxylate + H2O (R04478, EC 4.2.1.83). Catalysed by 4-oxalmesaconate hydratase: BIZ42_18445.
* N-Acetyl-D-galactosaminyl-(N-acetylneuraminyl)-D-galactosyl-D-glucosylceramide <=> GM3. N-Acetyl-D-galactosaminyl-(N-acetylneuraminyl)-D-galactosyl-D-glucosylceramide + H2O <=> GM3 + N-Acetyl-D-galactosamine (R04586, EC 3.2.1.52). Catalysed by hexosaminidase: BIZ42_06720.
* Phenylpropanoate <=> cis-3-(Carboxy-ethyl)-3,5-cyclo-hexadiene-1,2-diol. Phenylpropanoate + Oxygen + NADH + H+ <=> cis-3-(Carboxy-ethyl)-3,5-cyclo-hexadiene-1,2-diol + NAD+ (R06782, EC 1.14.12.19). Catalysed by 3-phenylpropionate/trans-cinnamate dioxygenase ferredoxin component: BIZ42_14290.
* Se-Methyl-L-selenocysteine <=> Methaneselenol. Se-Methyl-L-selenocysteine + H2O <=> Pyruvate + Ammonia + Methaneselenol (R09366, EC 4.4.1.1). Catalysed by cystathionine gamma-lyase: BIZ42_11880.
* L-Selenocysteine <=> L-Selenocystathionine. O-Phosphorylhomoserine + L-Selenocysteine <=> L-Selenocystathionine + Orthophosphate (R04944, EC 2.5.1.48). Catalysed by cystathionine gamma-synthase: BIZ42_04870.
* Selenohomocysteine <=> L-Selenomethionine. Selenohomocysteine + 5-Methyltetrahydropteroyltri-L-glutamate <=> L-Selenomethionine + Tetrahydropteroyltri-L-glutamate (R09365, EC 2.1.1.13, 2.1.1.14). Catalysed by 5-methyltetrahydrofolate--homocysteine methyltransferase: BIZ42_02665, BIZ42_02670; 5-methyltetrahydropteroyltriglutamate--homocysteine methyltransferase: BIZ42_10515.
* L-Selenomethionine <=> Methaneselenol. L-Selenomethionine + H2O <=> Methaneselenol + Ammonia + 2-Oxobutanoate (R04770, EC 4.4.1.1). Catalysed by cystathionine gamma-lyase: BIZ42_11880.
* L-Selenomethionine <=> Selenomethionyl-tRNA(Met). ATP + L-Selenomethionine + tRNA(Met) <=> AMP + Diphosphate + Selenomethionyl-tRNA(Met) (R04773, EC 6.1.1.10). Catalysed by methionyl-tRNA synthetase: BIZ42_04240.
* L-Selenocysteine <=> L-Selenocystathionine. O-Succinyl-L-homoserine + L-Selenocysteine <=> L-Selenocystathionine + Succinate (R04946, EC 2.5.1.48). Catalysed by cystathionine gamma-synthase: BIZ42_04870.
* GA2 <=> Lactosylceramide. GA2 + H2O <=> Lactosylceramide + N-Acetyl-D-galactosamine (R03492, EC 3.2.1.52). Catalysed by hexosaminidase: BIZ42_06720.
* Guanosine 3'-phosphate <=> Guanosine. Guanosine 3'-phosphate + H2O <=> Guanosine + Orthophosphate (R02148, EC 3.1.3.6). Catalysed by 5'/3'-nucleotidase: BIZ42_16580.
* trans-3-Chloroallyl aldehyde <=> trans-3-Chloro-2-propene-1-ol. trans-3-Chloro-2-propene-1-ol + NAD+ <=> trans-3-Chloroallyl aldehyde + NADH + H+ (R05233, EC 1.1.1.1). Catalysed by S-(hydroxymethyl)glutathione dehydrogenase / alcohol dehydrogenase: BIZ42_06535; alcohol dehydrogenase, propanol-preferring: BIZ42_09670.
* cis-3-Chloroallyl aldehyde <=> cis-3-Chloro-2-propene-1-ol. cis-3-Chloro-2-propene-1-ol + NAD+ <=> cis-3-Chloroallyl aldehyde + NADH + H+ (R05234, EC 1.1.1.1). Catalysed by S-(hydroxymethyl)glutathione dehydrogenase / alcohol dehydrogenase: BIZ42_06535; alcohol dehydrogenase, propanol-preferring: BIZ42_09670.
* cis-2-Chloro-4-carboxymethylenebut-2-en-1,4-olide <=> 2-Chloromaleylacetate. cis-2-Chloro-4-carboxymethylenebut-2-en-1,4-olide + H2O <=> 2-Chloromaleylacetate (R05511, EC 3.1.1.45). Catalysed by carboxymethylenebutenolidase: BIZ42_03945.
* 1-(1-Alkenyl)-sn-glycero-3-phosphoethanolamine <=> O-1-Alk-1-enyl-2-acyl-sn-glycero-3-phosphoethanolamine. O-1-Alk-1-enyl-2-acyl-sn-glycero-3-phosphoethanolamine + H2O <=> 1-(1-Alkenyl)-sn-glycero-3-phosphoethanolamine + Carboxylate (R07379, EC 3.1.1.4). Catalysed by phospholipase A1/A2: BIZ42_02865.
* 4-Fluoromuconolactone <=> 2-Maleylacetate. 4-Fluoromuconolactone + H2O <=> 2-Maleylacetate + Hydrofluoric acid (R08121, EC 3.1.1.45). Catalysed by carboxymethylenebutenolidase: BIZ42_03945.
* Linamarin <=> Acetone cyanohydrin. Linamarin + H2O <=> Acetone cyanohydrin + beta-D-Glucose (R10040, EC 3.2.1.21). Catalysed by beta-glucosidase: BIZ42_01270, BIZ42_07870, BIZ42_11255, BIZ42_16895.
* (S)-2-Aminobutanoate <=> 2-Oxobutanoate. (S)-2-Aminobutanoate + 2-Oxoglutarate <=> 2-Oxobutanoate + L-Glutamate (R10991, EC 2.6.1.42). Catalysed by branched-chain amino acid aminotransferase: BIZ42_12835.
* (S)-2-Aminobutanoate <=> gamma-L-Glutamyl-L-2-aminobutyrate. ATP + L-Glutamate + (S)-2-Aminobutanoate <=> ADP + Orthophosphate + gamma-L-Glutamyl-L-2-aminobutyrate (R10993, EC 6.3.2.2). Catalysed by glutamate---cysteine ligase: BIZ42_06560.
* gamma-L-Glutamyl-L-2-aminobutyrate <=> Ophthalmate. ATP + gamma-L-Glutamyl-L-2-aminobutyrate + Glycine <=> ADP + Orthophosphate + Ophthalmate (R10994, EC 6.3.2.3). Catalysed by glutathione synthase: BIZ42_05065.
* UDP-N-acetylmuramoyl-L-alanine <=> UDP-N-acetyl-alpha-D-muramoyl-L-alanyl-L-glutamate. ATP + UDP-N-acetylmuramoyl-L-alanine + L-Glutamate <=> ADP + Orthophosphate + UDP-N-acetyl-alpha-D-muramoyl-L-alanyl-L-glutamate (R12272, EC 6.3.2.53). Catalysed by UDP-N-acetylmuramoyl-L-alanine---L-glutamate ligase: BIZ42_14380.
* UDP-N-acetyl-alpha-D-muramoyl-L-alanyl-L-glutamate <=> UDP-N-acetylmuramoyl-L-alanyl-D-glutamate. ATP + UDP-N-acetyl-alpha-D-muramoyl-L-alanyl-L-glutamate + H2O <=> AMP + Diphosphate + UDP-N-acetylmuramoyl-L-alanyl-D-glutamate (R12271, EC 5.1.1.23). Catalysed by UDP-N-acetyl-alpha-D-muramoyl-L-alanyl-L-glutamate epimerase: BIZ42_14375.
* Daidzin <=> Daidzein. Daidzin + H2O <=> Daidzein + beta-D-Glucose (R13051, EC 3.2.1.21). Catalysed by beta-glucosidase: BIZ42_01270, BIZ42_07870, BIZ42_11255, BIZ42_16895.
* Acyl-[acyl-carrier protein] + Malonyl-[acyl-carrier protein] <=> 3-Oxoacyl-[acyl-carrier protein] + CO2 + Acyl-carrier protein (R02768, EC 2.3.1.179, 2.3.1.41). Catalysed by 3-oxoacyl-[acyl-carrier-protein] synthase I: BIZ42_08800, BIZ42_11720; 3-oxoacyl-[acyl-carrier-protein] synthase II: BIZ42_01885, BIZ42_08785, BIZ42_13825.

Other genes on the map:
* BIZ42_15895: ubiquinol-cytochrome c reductase iron-sulfur subunit [K00411; EC 7.1.1.8]
* BIZ42_15900: cytochrome b [K00412]
* BIZ42_15905: cytochrome c1 [K00413]
* BIZ42_03170: cyd operon protein YbgT [K00424; EC 7.1.1.7]
* BIZ42_09825: acyl-CoA desaturase [K00507; EC 1.14.19.1]
* BIZ42_10535: acyl-CoA desaturase [K00507; EC 1.14.19.1]
* BIZ42_07170: F0F1 ATP synthase subunit [K02108]
* BIZ42_07160: F0F1 ATP synthase subunit [K02109]
* BIZ42_07165: ATP F0F1 synthase subunit [K02110]
* BIZ42_07150: F0F1 ATP synthase subunit alpha [K02111; EC 7.1.2.2, 7.2.2.1]
* BIZ42_07140: F0F1 ATP synthase subunit beta [K02112; EC 7.1.2.2, 7.2.2.1]
* BIZ42_07155: F0F1 ATP synthase subunit delta [K02113]
* BIZ42_07135: F0F1 ATP synthase subunit epsilon [K02114]
* BIZ42_07145: F0F1 ATP synthase subunit gamma [K02115]
* BIZ42_11160: cytochrome c oxidase assembly protein [K02258]
* BIZ42_11155: cytochrome c oxidase subunit I [K02274; EC 7.1.1.9]
* BIZ42_11150: cytochrome c oxidase subunit II [K02275; EC 7.1.1.9]
* BIZ42_11165: cytochrome c oxidase subunit 3 [K02276; EC 7.1.1.9]
* BIZ42_00865: cytochrome o ubiquinol oxidase subunit III [K02299]
* BIZ42_14895: cytochrome o ubiquinol oxidase subunit III [K02299]
* BIZ42_00860: cytochrome o ubiquinol oxidase subunit IV [K02300]
* BIZ42_14900: cytochrome o ubiquinol oxidase subunit IV [K02300]
* BIZ42_07445: polymerase [K02847; EC 2.4.99.26]
* BIZ42_12340: cell division protein [K03587; EC 3.4.16.4]
* BIZ42_04910: monofunctional biosynthetic peptidoglycan transglycosylase [K03814; EC 2.4.99.28]
* BIZ42_07560: FAD-dependent oxidoreductase [K03885; EC 1.6.5.9]
* BIZ42_05090: penicillin-binding protein 1B [K05365; EC 2.4.99.28, 3.4.16.4]
* BIZ42_05755: peptidase [K05366; EC 2.4.99.28, 3.4.16.4]
* BIZ42_04720: penicillin-binding protein 1C [K05367; EC 2.4.99.28]
* BIZ42_06840: penicillin-binding protein 2 [K05515; EC 3.4.16.4]
* BIZ42_06815: serine-type D-Ala-D-Ala carboxypeptidase [K07258; EC 3.4.16.4]
* BIZ42_14690: peptidase [K07260; EC 3.4.17.14]
* BIZ42_10250: cytochrome [K08738]
* BIZ42_15020: acyl-CoA desaturase [K22769; EC 1.14.19.-]
* BIZ42_15015: hypothetical protein [K22770]

Name of this pathway: Metabolic pathways - Stenotrophomonas sp. LM091
KEGG pathway slm01100

Modules complete in this genome:
* Valine/isoleucine biosynthesis, pyruvate => valine / 2-oxobutanoate => isoleucine (M00019)
* Shikimate pathway, phosphoenolpyruvate + erythrose-4P => chorismate (M00022)
* Tryptophan biosynthesis, chorismate => tryptophan (M00023)
* Phenylalanine biosynthesis, chorismate => phenylpyruvate => phenylalanine (M00024)
* Tyrosine biosynthesis, chorismate => HPP => tyrosine (M00025)
* Riboflavin biosynthesis, plants and bacteria, GTP => riboflavin/FMN/FAD (M00125)
* Tetrahydrofolate biosynthesis, GTP => THF (M00126)
* Histidine biosynthesis, PRPP => histidine (M00026)
* Ornithine biosynthesis, glutamate => ornithine (M00028)
* Methionine degradation (M00035)
* De novo purine biosynthesis, PRPP + glutamine => IMP (M00048)
* Adenine ribonucleotide biosynthesis, IMP => ADP,ATP (M00049)
* Guanine ribonucleotide biosynthesis, IMP => GDP,GTP (M00050)
* Pyrimidine ribonucleotide biosynthesis, UMP => UDP/UTP,CDP/CTP (M00052)
* Deoxyribonucleotide biosynthesis, ADP/GDP/CDP/UDP => dATP/dGTP/dCTP/dUTP (M00053)
* Methionine salvage pathway (M00034)
* Leucine degradation, leucine => acetoacetate + acetyl-CoA (M00036)
* beta-Oxidation, acyl-CoA synthesis (M00086)
* CMP-KDO biosynthesis, ribulose-5P => CMP-KDO (M00063)
* Cytochrome bd ubiquinol oxidase (M00153)
* Cysteine biosynthesis, homocysteine + serine => cysteine (M00338)
* Tyrosine degradation, tyrosine => homogentisate (M00044)
* Histidine degradation, histidine => N-formiminoglutamate => glutamate (M00045)
* NADH:quinone oxidoreductase, prokaryotes (M00144)
* Succinate dehydrogenase, prokaryotes (M00149)
* Citrate cycle, first carbon oxidation, oxaloacetate => 2-oxoglutarate (M00010)
* Citrate cycle, second carbon oxidation, 2-oxoglutarate => oxaloacetate (M00011)
* Glyoxylate cycle (M00012)
* Glycolysis, core module involving three-carbon compounds (M00002)
* PRPP biosynthesis, ribose-5P => PRPP (M00005)
* Pentose phosphate pathway, oxidative phase, glucose-6P => ribulose-5P (M00006)
* Glycolysis (Embden-Meyerhof pathway), glucose => pyruvate (M00001)
* Glutathione biosynthesis, glutamate => glutathione (M00118)
* Pantothenate biosynthesis, valine/L-aspartate => pantothenate (M00119)
* Pentose phosphate pathway, non-oxidative phase, fructose-6P => ribose-5P (M00007)
* Entner-Doudoroff pathway, glucose-6P => glyceraldehyde-3P + pyruvate (M00008)
* Citrate cycle (TCA cycle, Krebs cycle) (M00009)
* Proline biosynthesis, glutamate => proline (M00015)
* Lysine biosynthesis, succinyl-DAP pathway, aspartate => lysine (M00016)
* Threonine biosynthesis, aspartate => homoserine => threonine (M00018)
* Biotin biosynthesis, pimeloyl-ACP/CoA => biotin (M00123)
* Cytochrome bc1 complex respiratory unit (M00151)
* Cytochrome c oxidase, prokaryotes (M00155)
* UDP-Glc biosynthesis, Glc => UDP-Glc (M00549)
* Betaine biosynthesis, choline => betaine (M00555)
* Glycine cleavage system (M00621)
* Cytochrome o ubiquinol oxidase (M00417)
* Isoleucine biosynthesis, threonine => 2-oxobutanoate => isoleucine (M00570)
* F-type ATPase, prokaryotes and chloroplasts (M00157)
* Leucine biosynthesis, 2-oxoisovalerate => 2-oxoisocaproate (M00432)
* Fatty acid biosynthesis, initiation (M00082)
* Fatty acid biosynthesis, elongation (M00083)
* CAM (Crassulacean acid metabolism), dark (M00168)
* Pyruvate oxidation, pyruvate => acetyl-CoA (M00307)
* beta-Oxidation (M00087)
* Phosphatidylethanolamine (PE) biosynthesis, PA => PS => PE (M00093)
* dTDP-L-Rha biosynthesis, Glc-1P => dTDP-L-Rha (M00793)
* Arginine biosynthesis, glutamate => acetylcitrulline => arginine (M00845)
* Pyrimidine deoxyribonucleotide biosynthesis, UDP => dTTP (M00938)
* Proline degradation, proline => glutamate (M00970)
* UDP-GlcNAc biosynthesis, prokaryotes, Fru-6P => UDP-GlcNAc (M00909)
* UDP-MurNAc biosynthesis, Fru-6P => UDP-MurNAc (M00995)
* PreQ1 biosynthesis, GTP => 7-Aminomethyl-7-deazaguanine (M00988)
* UDP-GlcA/GalA biosynthesis, UDP-Glc => UDP-GlcA => UDP-GalA (M00999)
* UDP-MurNAc biosynthesis, anhMurNAc => UDP-MurNAc (M00996)
* Methylcitrate cycle (M00982)
* GDP-Man biosynthesis, Fru-6P => GDP-Man (M01000)
